Pathway: Monobactam biosynthesis - Bacillus sp. FCW2
KEGG pathway bafc00261
Organism: Bacillus sp. FCW2 (Prokaryotes > Bacteria > Bacilli > Bacillus)
Projected from a reference pathway through KEGG orthologs, so not all of it need apply to this organism.
Only part of this genome's gene assignments is listed here.
Class: Metabolism > Biosynthesis of other secondary metabolites

Monobactams are beta-lactam antibiotics containing a monocyclic beta-lactam nucleus, which is structurally different from penicillin and cephalosporin core structures with another fused ring. This diagram shows biosynthesis of nocardicin A, a naturally occurring monobactam, via the pentapeptide formed by condensation of L-4-hydroxyphenylglycine (L-pHPG), L-arginine and L-serine. Other naturally occurring monobactams are also shown but the biosynthetic pathway is not yet fully characterized. Sulfazecin and other 3-aminomonobactamic acid derivatives are derived from serine or threonine, and tabtoxinine-beta-lactam is a phytotoxin. Aztreonam, a synthetic monobactam originally isolated as SQ 26,180 from Chromobacterium violaceum, is the first clinically used monobactam.

## Reactions
* Sulfate => Adenylyl sulfate. ATP + Sulfate <=> Diphosphate + Adenylyl sulfate (R00529, EC 2.7.7.4). Catalysed by sulfate adenylyltransferase: sat (K3G25_10035).
* Pyruvate + L-Aspartate 4-semialdehyde => (2S,4S)-4-Hydroxy-2,3,4,5-tetrahydrodipicolinate. L-Aspartate 4-semialdehyde + Pyruvate <=> (2S,4S)-4-Hydroxy-2,3,4,5-tetrahydrodipicolinate + H2O (R10147, EC 4.3.3.7). Catalysed by 4-hydroxy-tetrahydrodipicolinate synthase: dapA (K3G25_09435).
* (2S,4S)-4-Hydroxy-2,3,4,5-tetrahydrodipicolinate => 2,3,4,5-Tetrahydrodipicolinate. 2,3,4,5-Tetrahydrodipicolinate + NAD+ + H2O <=> (2S,4S)-4-Hydroxy-2,3,4,5-tetrahydrodipicolinate + NADH + H+ (R04198, EC 1.17.1.8). Catalysed by 4-hydroxy-tetrahydrodipicolinate reductase: dapB (K3G25_07155).
* (2S,4S)-4-Hydroxy-2,3,4,5-tetrahydrodipicolinate => 2,3,4,5-Tetrahydrodipicolinate. 2,3,4,5-Tetrahydrodipicolinate + NADP+ + H2O <=> (2S,4S)-4-Hydroxy-2,3,4,5-tetrahydrodipicolinate + NADPH + H+ (R04199, EC 1.17.1.8). Catalysed by 4-hydroxy-tetrahydrodipicolinate reductase: dapB.

## Other genes on the map
* asd (K3G25_09445): aspartate-semialdehyde dehydrogenase [K00133; EC 1.2.1.11]
